A KEGG organism pathway
Organism: Ligilactobacillus salivarius JCM1046 (Prokaryotes > Bacteria > Bacilli > Ligilactobacillus)
Derived from the reference map by orthology, which does not show that the pathway is active here.

[Reaction sequence 1]
1. UDP => dUDP. dUDP + Thioredoxin disulfide + H2O <=> Thioredoxin + UDP (R02018, EC 1.17.4.1). Catalysed by ribonucleoside-diphosphate reductase alpha chain: nrdA (LSJ_1213); ribonucleoside-diphosphate reductase beta chain: nrdB (LSJ_1214).
2. dUDP <=> dUTP. ATP + dUDP <=> ADP + dUTP (R02331, EC 2.7.4.6). Catalysed by nucleoside-diphosphate kinase: LSJ_2190c.
3. dUTP => dUMP. dUTP + H2O <=> dUMP + Diphosphate (R02100, EC 3.6.1.23). Catalysed by dUTP diphosphatase: dut (LSJ_1231c).
4. dUMP => dTMP. dUMP + 5,10-Methylenetetrahydrofolate <=> Dihydrofolate + dTMP (R02101, EC 2.1.1.45). Catalysed by thymidylate synthase: thyA (LSJ_0769).
5. dTMP => dTDP. ATP + dTMP <=> ADP + dTDP (R02094, EC 2.7.4.9). Catalysed by dTMP kinase: LSJ_1204c.
6. dTDP <=> dTTP. ATP + dTDP <=> ADP + dTTP (R02093, EC 2.7.4.6). Catalysed by nucleoside-diphosphate kinase: LSJ_2190c.

[Reaction sequence 2]
1. UMP <=> UDP. ATP + UMP <=> ADP + UDP (R00158, EC 2.7.4.22). Catalysed by uridylate kinase: pyrH (LSJ_0608).
2. UDP <=> UTP. ATP + UDP <=> ADP + UTP (R00156, EC 2.7.4.6). Catalysed by nucleoside-diphosphate kinase: LSJ_2190c.
3. UTP => CTP. ATP + UTP + Ammonia <=> ADP + Orthophosphate + CTP (R00571, EC 6.3.4.2). Catalysed by CTP synthase: pyrG (LSJ_0326). Alternatively: ATP + UTP + L-Glutamine + H2O <=> ADP + Orthophosphate + CTP + L-Glutamate (R00573, EC 6.3.4.2). Catalysed by CTP synthase: pyrG.
4. CTP <=> CDP. ATP + CDP <=> ADP + CTP (R00570, EC 2.7.4.6). Catalysed by nucleoside-diphosphate kinase: LSJ_2190c.

[Reaction sequence 3]
1. ADP => dADP. dADP + Thioredoxin disulfide + H2O <=> Thioredoxin + ADP (R02017, EC 1.17.4.1). Catalysed by ribonucleoside-diphosphate reductase alpha chain: nrdA; ribonucleoside-diphosphate reductase beta chain: nrdB.
2. dADP => dATP. ATP + dADP <=> ADP + dATP (R01137, EC 2.7.4.6). Catalysed by nucleoside-diphosphate kinase: LSJ_2190c.
3. New starting compound: GDP => dGDP. dGDP + Thioredoxin disulfide + H2O <=> GDP + Thioredoxin (R02019, EC 1.17.4.1). Catalysed by ribonucleoside-diphosphate reductase alpha chain: nrdA; ribonucleoside-diphosphate reductase beta chain: nrdB.
4. dGDP => dGTP. ATP + dGDP <=> ADP + dGTP (R01857, EC 2.7.4.6). Catalysed by nucleoside-diphosphate kinase: LSJ_2190c.
5. New starting compound: CDP => dCDP. dCDP + Thioredoxin disulfide + H2O <=> Thioredoxin + CDP (R02024, EC 1.17.4.1). Catalysed by ribonucleoside-diphosphate reductase alpha chain: nrdA; ribonucleoside-diphosphate reductase beta chain: nrdB.
6. dCDP <=> dCTP. ATP + dCDP <=> ADP + dCTP (R02326, EC 2.7.4.6). Catalysed by nucleoside-diphosphate kinase: LSJ_2190c.
7. New starting compound: UDP => dUDP. Reaction R02018 (nrdA, nrdB), as in step 1 of reaction sequence 1.
8. dUDP <=> dUTP. Reaction R02331 (LSJ_2190c), as in step 2 of reaction sequence 1.

[Reaction sequence 4]
1. L-Glutamine => Carbamoyl phosphate. 2 ATP + L-Glutamine + HCO3- + H2O <=> 2 ADP + Orthophosphate + L-Glutamate + Carbamoyl phosphate (R00575, EC 6.3.5.5). Catalysed by carbamoyl-phosphate synthase large subunit: carB (LSJ_0236); carbamoyl-phosphate synthase small subunit: carA (LSJ_0235), carA (LSJ_0844).
2. Carbamoyl phosphate => N-Carbamoyl-L-aspartate. Carbamoyl phosphate + L-Aspartate <=> Orthophosphate + N-Carbamoyl-L-aspartate (R01397, EC 2.1.3.2). Catalysed by aspartate carbamoyltransferase catalytic subunit: pyrB (LSJ_0233).
3. N-Carbamoyl-L-aspartate <=> (S)-Dihydroorotate. (S)-Dihydroorotate + H2O <=> N-Carbamoyl-L-aspartate (R01993, EC 3.5.2.3). Catalysed by dihydroorotase: pyrC (LSJ_0234).
4. (S)-Dihydroorotate <=> Orotate. (S)-Dihydroorotate + Fumarate <=> Orotate + Succinate (R01867, EC 1.3.98.1). Catalysed by dihydroorotate dehydrogenase (fumarate): pyrD (LSJ_0237).
5. Orotate + 5-Phospho-alpha-D-ribose 1-diphosphate <=> Orotidine 5'-phosphate. Orotidine 5'-phosphate + Diphosphate <=> Orotate + 5-Phospho-alpha-D-ribose 1-diphosphate (R01870, EC 2.4.2.10). Catalysed by orotate phosphoribosyltransferase: pyrE (LSJ_0847).
6. Orotidine 5'-phosphate => UMP. Orotidine 5'-phosphate <=> UMP + CO2 (R00965, EC 4.1.1.23). Catalysed by orotidine-5'-phosphate decarboxylase: pyrF (LSJ_0846).

[Further reactions]
Uracil => UMP. UMP + Diphosphate <=> Uracil + 5-Phospho-alpha-D-ribose 1-diphosphate (R00966, EC 2.4.2.9). Catalysed by uracil phosphoribosyltransferase: upp (LSJ_0640); pyrimidine operon attenuation protein / uracil phosphoribosyltransferase: pyrR (LSJ_0842).
Uridine => UMP. ATP + Uridine <=> ADP + UMP (R00964, EC 2.7.1.48). Catalysed by uridine kinase: udk (LSJ_0830).
Uridine => UMP. UTP + Uridine <=> UDP + UMP (R00967). Catalysed by uridine kinase: udk.
Uridine => UMP. GTP + Uridine <=> GDP + UMP (R00968, EC 2.7.1.48). Catalysed by uridine kinase: udk.
Uridine => UMP. ITP + Uridine <=> IDP + UMP (R00970). Catalysed by uridine kinase: udk.
Uridine => UMP. dGTP + Uridine <=> dGDP + UMP (R01880). Catalysed by uridine kinase: udk.
Uridine => UMP. dTTP + Uridine <=> dTDP + UMP (R02097). Catalysed by uridine kinase: udk.
Uridine => UMP. dCTP + Uridine <=> dCDP + UMP (R02327). Catalysed by uridine kinase: udk.
Uridine => UMP. dUTP + Uridine <=> dUDP + UMP (R02332). Catalysed by uridine kinase: udk.
dUMP => dUDP. ATP + dUMP <=> ADP + dUDP (R02098, EC 2.7.4.9). Catalysed by dTMP kinase: LSJ_1204c.
Deoxyuridine => dUMP. ATP + Deoxyuridine <=> ADP + dUMP (R02099, EC 2.7.1.21). Catalysed by thymidine kinase: LSJ_3075c, tdk (LSJ_0636).
Thymidine => dTMP. ATP + Thymidine <=> ADP + dTMP (R01567, EC 2.7.1.21). Catalysed by thymidine kinase: LSJ_3075c, tdk.
UTP => dUTP. UTP + Formate <=> dUTP + CO2 + H2O (R11635, EC 1.1.98.6). Catalysed by ribonucleoside-triphosphate reductase (formate): nrdD (LSJ_1325c).
Cytidine => CMP. ATP + Cytidine <=> ADP + CMP (R00513, EC 2.7.1.48). Catalysed by uridine kinase: udk.
Cytidine => CMP. UTP + Cytidine <=> UDP + CMP (R00516). Catalysed by uridine kinase: udk.
CMP <=> CDP. ATP + CMP <=> ADP + CDP (R00512, EC 2.7.4.25). Catalysed by CMP/dCMP kinase: cmk (LSJ_0920c).
dCMP => dUMP. dCMP + H2O <=> dUMP + Ammonia (R01663, EC 3.5.4.12). Catalysed by dCMP deaminase: comEB (LSJ_0739).
dCMP <=> dCDP. ATP + dCMP <=> ADP + dCDP (R01665, EC 2.7.4.25). Catalysed by CMP/dCMP kinase: cmk.
2'-Deoxy-5-hydroxymethylcytidine-5'-diphosphate => 2'-Deoxy-5-hydroxymethylcytidine-5'-triphosphate. 2'-Deoxy-5-hydroxymethylcytidine-5'-diphosphate + ATP <=> 2'-Deoxy-5-hydroxymethylcytidine-5'-triphosphate + ADP (R00139, EC 2.7.4.6). Catalysed by nucleoside-diphosphate kinase: LSJ_2190c.
Cytidine => CMP. GTP + Cytidine <=> GDP + CMP (R00517, EC 2.7.1.48). Catalysed by uridine kinase: udk.
Cytidine => CMP. dATP + Cytidine <=> dADP + CMP (R01548). Catalysed by uridine kinase: udk.
Cytidine => CMP. dGTP + Cytidine <=> dGDP + CMP (R02091). Catalysed by uridine kinase: udk.
Cytidine => CMP. dCTP + Cytidine <=> dCDP + CMP (R02371). Catalysed by uridine kinase: udk.
Cytidine => CMP. dUTP + Cytidine <=> dUDP + CMP (R02372). Catalysed by uridine kinase: udk.
CTP => dCTP. CTP + Formate <=> dCTP + CO2 + H2O (R11636, EC 1.1.98.6). Catalysed by ribonucleoside-triphosphate reductase (formate): nrdD.

[Compounds on the reference map, across all species]
UDP; DNA; RNA; CMP; CTP; L-Glutamine; UTP; Urea; beta-Alanine; UMP; Uracil; CDP; 5-Phospho-alpha-D-ribose 1-diphosphate; Carbamoyl phosphate; Thymine; Thymidine; 3-Oxopropanoate; dCMP; Orotate; Uridine; (S)-Dihydroorotate; dTDP; dTMP; dUMP; Cytosine; Malonate; 5,6-Dihydrouracil; N-Carbamoyl-L-aspartate; dCTP; dTTP; dUTP; Cytidine; Deoxyuridine; 2-Deoxy-D-ribose 1-phosphate; dCDP; Barbiturate; Deoxycytidine; 3',5'-Cyclic CMP; 3-Hydroxypropanoate; Orotidine 5'-phosphate; Pseudouridine 5'-phosphate; (R)-3-Amino-2-methylpropanoate; dUDP; 3'-UMP; Carbamate; Pseudouridine; Methylmalonate; 2',3'-Cyclic CMP; 2',3'-Cyclic UMP; 5-Methylcytosine; 3-Ureidopropionate; 5-Hydroxymethyldeoxycytidylate; 5-Methylbarbiturate; 3'-CMP; P1,P4-Bis(5'-uridyl) tetraphosphate; 2'-Deoxy-5-hydroxymethylcytidine-5'-diphosphate; 2'-Deoxy-5-hydroxymethylcytidine-5'-triphosphate; 3-Oxo-3-ureidopropanoate; (Z)-3-Ureidoacrylate peracid; (Z)-3-Peroxyaminoacrylate; Aminoacrylate; Ureidoacrylate; 3-Oxo-3-ureidoisobutyrate; (R)-5,6-Dihydrothymine; (R)-3-Ureidoisobutyrate; 3',5'-Cyclic UMP

This pathway is Pyrimidine metabolism - Ligilactobacillus salivarius JCM1046.
KEGG pathway lsj00240
Class: Metabolism > Nucleotide metabolism

[Modules complete in this genome]
Pyrimidine ribonucleotide biosynthesis, UMP => UDP/UTP,CDP/CTP (M00052)
Deoxyribonucleotide biosynthesis, ADP/GDP/CDP/UDP => dATP/dGTP/dCTP/dUTP (M00053)
Pyrimidine deoxyribonucleotide biosynthesis, UDP => dTTP (M00938)

[Related pathways]
Pentose phosphate pathway; Arginine biosynthesis; Alanine, aspartate and glutamate metabolism; Valine, leucine and isoleucine degradation
